Fatty acid synthesis in Anaerococcus hydrogenalis DSM 7454
Subsystem of AGORA 1.03 Anaerococcus hydrogenalis DSM 7454, a genome-scale metabolic model of Anaerococcus hydrogenalis DSM 7454. It holds 38 reactions and 6 genes.

reaction | equation | compartment | EC | gene rule | PMID
3-oxoacyl-[acyl-carrier-protein] reductase (n-C10:0) | 3-Oxodecanoyl-[acyl-carrier protein] + H+ + NADPH <-> (R)-3-Hydroxydecanoyl-[acyl-carrier protein] + NADP+ | cytosol | 1.1.1.100, 2.3.1.-, 2.3.1.85 | (561177.4.peg.1350 and 561177.4.peg.1351) or 561177.4.peg.281 | -
10-methyl-3-oxo-undecanoyl-ACPNADP+ oxidoreductase | 10-methyl-3-oxo-undecanoyl-ACP + H+ + NADPH <-> 10-methyl-3-hydroxy-undecanoyl-ACP + NADP+ | cytosol | - | (561177.4.peg.1350 and 561177.4.peg.1351) or 561177.4.peg.281 | -
10-methyl-3-oxo-dodecanoyl-ACPNADP+ oxidoreductase | 10-methyl-3-oxo-dodecanoyl-ACP + H+ + NADPH <-> 10-methyl-3-hydroxy-dodecanoyl-ACP + NADP+ | cytosol | - | (561177.4.peg.1350 and 561177.4.peg.1351) or 561177.4.peg.281 | -
11-methyl-3-oxo-dodecanoyl-ACPNADP+ oxidoreductase | 11-methyl-3-oxo-dodecanoyl-ACP + H+ + NADPH <-> 11-methyl-3-hydroxy-dodecanoyl-ACP + NADP+ | cytosol | - | (561177.4.peg.1350 and 561177.4.peg.1351) or 561177.4.peg.281 | -
3-oxoacyl-[acyl-carrier-protein] reductase (n-C12:0) | 3-Oxododecanoyl-[acyl-carrier protein] + H+ + NADPH <-> (R)-3-Hydroxydodecanoyl-[acyl-carrier protein] + NADP+ | cytosol | 1.1.1.100, 2.3.1.-, 2.3.1.85 | (561177.4.peg.1350 and 561177.4.peg.1351) or 561177.4.peg.281 | -
12-methyl-3-oxo-tridecanoyl-ACPNADP+ oxidoreductase | 12-methyl-3-oxo-tridecanoyl-ACP + H+ + NADPH <-> 12-methyl-3-hydroxy-tridecanoyl-ACP + NADP+ | cytosol | - | (561177.4.peg.1350 and 561177.4.peg.1351) or 561177.4.peg.281 | -
12-methyl-3-oxo-tetra-decanoyl-ACPNADP+ oxidoreductase | 12-methyl-3-oxo-tetra-decanoyl-ACP + H+ + NADPH <-> 12-methyl-3-hydroxy-tetra-decanoyl-ACP + NADP+ | cytosol | - | (561177.4.peg.1350 and 561177.4.peg.1351) or 561177.4.peg.281 | -
13-methyl-3-oxo-tetra-decanoyl-ACPNADP+ oxidoreductase | 13-methyl-3-oxo-tetra-decanoyl-ACP + H+ + NADPH <-> 13-methyl-3-hydroxy-tetra-decanoyl-ACP + NADP+ | cytosol | - | (561177.4.peg.1350 and 561177.4.peg.1351) or 561177.4.peg.281 | -
3-oxoacyl-[acyl-carrier-protein] reductase (n-C14:0) | 3-Oxotetradecanoyl-[acyl-carrier protein] + H+ + NADPH <-> (R)-3-Hydroxytetradecanoyl-[acyl-carrier protein] + NADP+ | cytosol | 1.1.1.100, 2.3.1.-, 2.3.1.85 | (561177.4.peg.1350 and 561177.4.peg.1351) or 561177.4.peg.281 | -
14-methyl-3-oxo-pentadecanoyl-ACPNADP+ oxidoreductase | 14-methyl-3-oxo-pentadecanoyl-ACP + H+ + NADPH <-> 14-methyl-3-hydroxy-pentadecanoyl-ACP + NADP+ | cytosol | - | (561177.4.peg.1350 and 561177.4.peg.1351) or 561177.4.peg.281 | -
14-methyl-3-oxo-hexa-decanoyl-ACPNADP+ oxidoreductase | 14-methyl-3-oxo-hexa-decanoyl-ACP + H+ + NADPH <-> 14-methyl-3-hydroxy-hexa-decanoyl-ACP + NADP+ | cytosol | - | (561177.4.peg.1350 and 561177.4.peg.1351) or 561177.4.peg.281 | -
15-methyl-3-oxo-hexa-decanoyl-ACPNADP+ oxidoreductase | 15-methyl-3-oxo-hexa-decanoyl-ACP + H+ + NADPH <-> 15-methyl-3-hydroxy-hexa-decanoyl-ACP + NADP+ | cytosol | - | (561177.4.peg.1350 and 561177.4.peg.1351) or 561177.4.peg.281 | -
3-oxoacyl-[acyl-carrier-protein] reductase (n-C16:0) | 3-Oxohexadecanoyl-[acyl-carrier protein] + H+ + NADPH <-> R-3-hydroxypalmitoyl-[acyl-carrier protein] + NADP+ | cytosol | 1.1.1.100, 2.3.1.-, 2.3.1.85 | (561177.4.peg.1350 and 561177.4.peg.1351) or 561177.4.peg.281 | -
3-oxoacyl-[acyl-carrier-protein] reductase (n-C18:0) | 3-Oxooctadecanoyl-[acyl-carrier protein] + H+ + NADPH <-> (R)-3-Hydroxyoctadecanoyl-[acyl-carrier protein] + NADP+ | cytosol | 1.1.1.100 | (561177.4.peg.1350 and 561177.4.peg.1351) or 561177.4.peg.281 | -
3-oxoacyl-[acyl-carrier-protein] reductase (n-C4:0) | Acetoacetyl-ACP + H+ + NADPH <-> (3R)-3-Hydroxyacyl-[acyl-carrier protein] + NADP+ | cytosol | 1.1.1.100 | (561177.4.peg.1350 and 561177.4.peg.1351) or 561177.4.peg.281 | -
4-methyl-3-oxo-pentanoyl-ACPNADP+ oxidoreductase | 4-methyl-3-oxo-pentanoyl-ACP + H+ + NADPH <-> 4-methyl-3-hydroxy-pentanoyl-ACP + NADP+ | cytosol | - | (561177.4.peg.1350 and 561177.4.peg.1351) or 561177.4.peg.281 | -
4-methyl-3-oxo-hexanoyl-ACPNADP+ oxidoreductase | 4-methyl-3-oxo-hexanoyl-ACP + H+ + NADPH <-> 4-methyl-3-hydroxy-hexanoyl-ACP + NADP+ | cytosol | - | (561177.4.peg.1350 and 561177.4.peg.1351) or 561177.4.peg.281 | -
5-methyl-3-oxo-hexanoyl-ACPNADP+ oxidoreductase | 5-methyl-3-oxo-hexanoyl-ACP + H+ + NADPH <-> 5-methyl-3-hydroxy-hexanoyl-ACP + NADP+ | cytosol | - | (561177.4.peg.1350 and 561177.4.peg.1351) or 561177.4.peg.281 | -
3-oxoacyl-[acyl-carrier-protein] reductase (n-C6:0) | 3-Oxohexanoyl-[acyl-carrier protein] + H+ + NADPH <-> (R)-3-Hydroxyhexanoyl-[acyl-carrier protein] + NADP+ | cytosol | 1.1.1.100, 2.3.1.-, 2.3.1.85 | (561177.4.peg.1350 and 561177.4.peg.1351) or 561177.4.peg.281 | -
6-methyl-3-oxo-heptanoyl-ACPNADP+ oxidoreductase | 6-methyl-3-oxo-heptanoyl-ACP + H+ + NADPH <-> 6-methyl-3-hydroxy-heptanoyl-ACP + NADP+ | cytosol | - | (561177.4.peg.1350 and 561177.4.peg.1351) or 561177.4.peg.281 | -
6-methyl-3-oxo-octanoyl-ACPNADP+ oxidoreductase | 6-methyl-3-oxo-octanoyl-ACP + H+ + NADPH <-> 6-methyl-3-hydroxy-octanoyl-ACP + NADP+ | cytosol | - | (561177.4.peg.1350 and 561177.4.peg.1351) or 561177.4.peg.281 | -
7-methyl-3-oxo-octanoyl-ACPNADP+ oxidoreductase | 7-methyl-3-oxo-octanoyl-ACP + H+ + NADPH <-> 7-methyl-3-hydroxy-octanoyl-ACP + NADP+ | cytosol | - | (561177.4.peg.1350 and 561177.4.peg.1351) or 561177.4.peg.281 | -
3-oxoacyl-[acyl-carrier-protein] reductase (n-C8:0) | 3-Oxooctanoyl-[acyl-carrier protein] + H+ + NADPH <-> (R)-3-Hydroxyoctanoyl-[acyl-carrier protein] + NADP+ | cytosol | 1.1.1.100, 2.3.1.-, 2.3.1.85 | (561177.4.peg.1350 and 561177.4.peg.1351) or 561177.4.peg.281 | -
8-methyl-3-oxo-decanoyl-ACPNADP+ oxidoreductase | 8-methyl-3-oxo-decanoyl-ACP + H+ + NADPH <-> 8-methyl-3-hydroxy-decanoyl-ACP + NADP+ | cytosol | - | (561177.4.peg.1350 and 561177.4.peg.1351) or 561177.4.peg.281 | -
8-methyl-3-oxo-nonanoyl-ACPNADP+ oxidoreductase | 8-methyl-3-oxo-nonanoyl-ACP + H+ + NADPH <-> 8-methyl-3-hydroxy-nonanoyl-ACP + NADP+ | cytosol | - | (561177.4.peg.1350 and 561177.4.peg.1351) or 561177.4.peg.281 | -
9-methyl-3-oxo-decanoyl-ACPNADP+ oxidoreductase | 9-methyl-3-oxo-decanoyl-ACP + H+ + NADPH <-> 9-methyl-3-hydroxy-decanoyl-ACP + NADP+ | cytosol | - | (561177.4.peg.1350 and 561177.4.peg.1351) or 561177.4.peg.281 | -
acyl-[acyl-carrier-protein] synthetase  (n-C12:0) | acyl carrier protein + ATP + laurate -> AMP + Dodecanoyl-ACP (n-C12:0ACP) + Diphosphate | cytosol | 6.2.1. | - | -
3-hydroxyacyl-CoA ((R)-3-hydroxybutanoyl-CoA) | (R)-3-hydroxybutanoyl-CoA(4-) <-> crotonoyl-CoA(4-) + H2O | cytosol | - | 561177.4.peg.29 | -
3-hydroxyacyl-CoA dehydratase (3-hydroxybutanoyl-CoA) | (S)-3-hydroxybutanoyl-CoA(4-) <-> crotonoyl-CoA(4-) + H2O | cytosol | 4.2.1.150, 4.2.1.17, 4.2.1.55 | - | -
3-hydroxyacyl-CoA dehydrogenase (acetoacetyl-CoA) | Acetoacetyl-CoA + H+ + NADH <-> (S)-3-hydroxybutanoyl-CoA(4-) + NAD+ | cytosol | 1.1.1.35 | 561177.4.peg.1203 or 561177.4.peg.1902 | -
3-hydroxyacyl-CoA dehydrogenase (3-oxohexanoyl-CoA) | 3-Oxohexanoyl-CoA + H+ + NADH <-> (S)-3-Hydroxyhexanoyl-CoA + NAD+ | cytosol | 1.1.1.211, 1.1.1.35 | 561177.4.peg.1203 or 561177.4.peg.1902 | -
3-hydroxyacyl-CoA dehydrogenase (3-oxooctanoyl-CoA) | 3-Oxooctanoyl-CoA + H+ + NADH <-> (S)-3-Hydroxyoctanoyl-CoA + NAD+ | cytosol | 1.1.1.211, 1.1.1.35 | 561177.4.peg.1203 or 561177.4.peg.1902 | -
3-hydroxyacyl-CoA dehydrogenase (3-oxodecanoyl-CoA) | 3-Oxodecanoyl-CoA + H+ + NADH <-> (S)-3-Hydroxydecanoyl-CoA + NAD+ | cytosol | 1.1.1.211, 1.1.1.35 | 561177.4.peg.1203 or 561177.4.peg.1902 | -
3-hydroxyacyl-CoA dehydrogenase (3-oxododecanoyl-CoA) | 3-Oxododecanoyl-CoA + H+ + NADH <-> (S)-3-Hydroxydodecanoyl-CoA + NAD+ | cytosol | 1.1.1.211, 1.1.1.35 | 561177.4.peg.1203 or 561177.4.peg.1902 | -
3-hydroxyacyl-CoA dehydrogenase (3-oxotetradecanoyl-CoA) | 3-Oxotetradecanoyl-CoA + H+ + NADH <-> (S)-3-Hydroxytetradecanoyl-CoA + NAD+ | cytosol | 1.1.1.211, 1.1.1.35 | 561177.4.peg.1203 or 561177.4.peg.1902 | -
3-hydroxyacyl-CoA dehydrogenase (3-oxohexadecanoyl-CoA) | 3-oxopalmitoyl-CoA(4-) + H+ + NADH <-> (S)-3-Hydroxyhexadecanoyl-CoA + NAD+ | cytosol | 1.1.1.211, 1.1.1.35 | 561177.4.peg.1203 or 561177.4.peg.1902 | -
3-hydroxyacyl-CoA dehydrogenase (2-Methylacetoacetyl-CoA) | (2S,3S)-3-hydroxy-2-methylbutanoyl-CoA(4-) + NAD+ <-> 2-methylacetoacetyl-CoA(4-) + H+ + NADH | cytosol | 1.1.1.178, 1.1.1.35 | 561177.4.peg.1203 or 561177.4.peg.1902 | -
3-hydroxyadipyl-CoA dehydrogenase (NADH) | (3S)-3-Hydroxyadipyl-CoA + NAD+ -> H+ + NADH + 3-Oxoadipyl-CoA | cytosol | 1.1.1.157, 1.1.1.35 | 561177.4.peg.1203 or 561177.4.peg.1902 | -